One subsystem of BIN_15 (celawson87/reverseEcology), a genome-scale metabolic model of an organism or community that the file does not name: 3 reactions and 3 genes.
The model file names no subsystems; reactions are grouped by the subsystem or pathway that their identifiers have in BiGG, VMH, KEGG or MetaCyc, so a group may be only a fragment of its pathway.

- Tetrahydrofolate + Formate + ATP <-> ADP + 10-Formyltetrahydrofolate + Phosphate in the cytosol. Formate:tetrahydrofolate ligase (ADP-forming) (EC 6.3.4.3), encoded by BIN_15_CDS_2886 or BIN_15_CDS_2885.
- H2O + 5-10-Methenyltetrahydrofolate <-> H+ + 10-Formyltetrahydrofolate in the cytosol. 5,10-Methenyltetrahydrofolate 5-hydrolase(decyclizing) (EC 3.5.4.9), encoded by (BIN_15_CDS_2629 and BIN_15_CDS_2629) or (BIN_15_CDS_2886 or BIN_15_CDS_2885).
- 5-10-Methylenetetrahydrofolate + NADP <-> 5-10-Methenyltetrahydrofolate + NADPH in the cytosol. 5,10-methylenetetrahydrofolate:NADP+ oxidoreductase (EC 1.5.1.5), encoded by BIN_15_CDS_2629 and BIN_15_CDS_2629.

Subsystem: One carbon pool by folate